MM130.1 (migp11/consistency-analysis): Fatty acid degradation regulons
Organism: an organism or community that the file does not name
17 reactions and 1 gene.

1. FACOAL150(anteiso) (rxn05248), EC 6.2.1.3
   CoA + ATP + fa4 + H+ => fa4coa + PPi + AMP  (cytosol)
   Genes: GENE

2. FACOAL150(ISO) (rxn05249), EC 6.2.1.3
   CoA + ATP + fa3 + H+ => PPi + fa3coa + AMP  (cytosol)
   Genes: GENE

3. FACOAL170(anteiso) (rxn05251), EC 6.2.1.3
   CoA + ATP + fa12 + H+ => PPi + AMP + fa12coa  (cytosol)
   Genes: GENE

4. FACOAL170(ISO) (rxn05252), EC 6.2.1.3
   fa11 + ATP + H+ + CoA => PPi + fa11coa + AMP  (cytosol)
   Genes: GENE

5. acyl-CoA dehydrogenase (hexadecanoyl-CoA) (rxn05732), EC 1.3.99.3
   (2E)-Hexadecenoyl-CoA + NADH + H+ => Palmitoyl-CoA + NAD  (cytosol)
   Genes: GENE

6. fatty-acid--CoA ligase (octadecenoate) (rxn09448), EC 6.2.1.3
   octadecenoate + CoA + ATP + H+ => PPi + Octadecenoyl-CoA + AMP  (cytosol)
   Genes: GENE

7. fatty-acid--CoA ligase (hexadecenoate), peroxisomal (rxn09450), EC 6.2.1.3
   ATP + H+ + hexadecenoate + CoA => PPi + Hexadecenoyl-CoA + AMP  (cytosol)
   Genes: GENE

8. acyl-CoA dehydrogenase (hexanoyl-CoA) (rxn10010), EC 1.3.99.3
   (2E)-Hexenoyl-CoA + NADH + H+ => Hexanoyl-CoA + NAD  (cytosol)
   Genes: GENE

9. acyl-CoA dehydrogenase (octanoyl-CoA) (rxn10011), EC 1.3.99.3
   NADH + (2E)-Octenoyl-CoA + H+ => Octanoyl-CoA + NAD  (cytosol)
   Genes: GENE

10. acyl-CoA dehydrogenase (decanoyl-CoA) (rxn10012), EC 1.3.99.3
   NADH + (2E)-Decenoyl-CoA + H+ => Decanoyl-CoA + NAD  (cytosol)
   Genes: GENE

11. acyl-CoA dehydrogenase (dodecanoyl-CoA) (rxn10013), EC 1.3.99.3
   NADH + H+ + (2E)-Dodecenoyl-CoA => Lauroyl-CoA + NAD  (cytosol)
   Genes: GENE

12. acyl-CoA dehydrogenase (tetradecanoyl-CoA) (rxn10014), EC 1.3.99.3
   NADH + H+ + (2E)-Tetradecenoyl-CoA => Myristoyl-CoA + NAD  (cytosol)
   Genes: GENE

13. Octadecanoate transport via proton symport (rxn10161)
   ocdca [extracellular] + H+ [extracellular] <=> H+ [cytosol] + ocdca [cytosol]
   Genes: GENE

14. fatty-acid--CoA ligase (octadecanoate) (rxn09449), EC 6.2.1.3
   ocdca + ATP + H+ + CoA => PPi + strcoa + AMP  (cytosol)
   Genes: GENE

15. Hexadecanoate transport via proton symport (rxn10162)
   H+ [extracellular] + Palmitate [extracellular] <=> H+ [cytosol] + Palmitate [cytosol]
   Genes: GENE

16. Tetradecanoate transport via proton symport (rxn10163)
   Myristic acid [extracellular] + H+ [extracellular] <=> Myristic acid [cytosol] + H+ [cytosol]
   Genes: GENE

17. fatty-acid--CoA ligase (tetradecanoate) (rxn05736), EC 6.2.1.3
   CoA + Myristic acid + ATP + H+ => PPi + Myristoyl-CoA + AMP  (cytosol)
   Genes: GENE